One subsystem of iJN746 (SBRG/bigg_models), a genome-scale metabolic model of Pseudomonas putida KT2440: 13 reactions and 14 genes.

1. Acetolactate synthase, EC 2.2.1.6
   2 Pyruvate + H+ → CO2 + (S)-2-Acetolactate  (cytosol)
   Genes: PP_4679 and PP_4680

2. Dihydroxy-acid dehydratase (2,3-dihydroxy-3-methylbutanoate), EC 4.2.1.9
   (R)-2,3-Dihydroxy-3-methylbutanoate → H2O + 3-Methyl-2-oxobutanoate  (cytosol)
   Genes: PP_5128

3. 3-methyl-2-oxobutanoate hydroxymethyltransferase, EC 2.1.2.11
   5,10-Methylenetetrahydrofolate + H2O + 3-Methyl-2-oxobutanoate → 2-Dehydropantoate + 5,6,7,8-Tetrahydrofolate  (cytosol)
   Genes: PP_4699

4. 2-dehydropantoate 2-reductase, EC 1.1.1.169
   2-Dehydropantoate + NADPH + H+ → NADP+ + (R)-Pantoate  (cytosol)
   Genes: (PP_2998) or (PP_2325) or (PP_1351)

5. Pantothenate synthase, EC 6.3.2.1
   (R)-Pantoate + beta-Alanine + ATP → (R)-Pantothenate + H+ + AMP + Diphosphate  (cytosol)
   Genes: PP_4700

6. Pantothenate kinase, EC 2.7.1.33
   (R)-Pantothenate + ATP → ADP + D-4'-Phosphopantothenate + H+  (cytosol)
   Genes: PP_0438

7. Phosphopantothenate-cysteine ligase, EC 6.3.2.5
   CTP + D-4'-Phosphopantothenate + L-Cysteine → Phosphate + N-((R)-4-Phosphopantothenoyl)-L-cysteine + H+ + CDP  (cytosol)
   Genes: PP_5285

8. Phosphopantothenoylcysteine decarboxylase, EC 4.1.1.36
   N-((R)-4-Phosphopantothenoyl)-L-cysteine + H+ → Pantetheine 4'-phosphate + CO2  (cytosol)
   Genes: PP_5285

9. PTPAT
   Pantetheine 4'-phosphate + H+ + ATP ⇌ Dephospho-CoA + Diphosphate  (cytosol)
   Genes: PP_5123

10. Dephospho-CoA kinase, EC 2.7.1.24
   Dephospho-CoA + ATP → H+ + CoA + ADP  (cytosol)
   Genes: PP_0631

11. Dihydropyrimidinase (5,6-dihydrouracil), EC 3.5.2.2
   H2O + 5,6-dihydrouracil → N-Carbamoyl-beta-alanine + H+  (cytosol)

12. B-ureidopropionase, EC 3.5.1.6
   H2O + 2 H+ + N-Carbamoyl-beta-alanine → CO2 + Ammonium + beta-Alanine  (cytosol)
   Genes: PP_0614

13. Dihydrouracil dehydrogenase (NADP), EC 1.3.1.2
   NADP+ + 5,6-dihydrouracil ⇌ NADPH + H+ + Uracil  (cytosol)
   Genes: PP_4038

Genes: PP_4679, PP_4680, PP_5128, PP_0631, PP_2998, PP_2325, PP_1351, PP_4038, PP_4699, PP_4700, PP_0438, PP_5285, PP_5123, PP_0614

Subsystem: Pantothenate and CoA Biosynthesis